One subsystem of Path2Models BMID000000140973, a genome-scale metabolic model of Allochromatium vinosum (strain ATCC 17899 / DSM 180 / NBRC 103801 / D): 1 reaction and 1 gene.
The model assigns no subsystems; reactions are grouped by the KEGG pathway of their KEGG reaction, so a group may be only a fragment of its pathway. Arrows are two-way because the pipeline did not curate directions.

1. Acetyl-CoA:acetyl-CoA C-acetyltransferase, EC 2.3.1.16, 2.3.1.9
   CoA + acetoacetyl-CoA(4-) ⇌ 2 acetyl-CoA(4-)  (intracellular)
   Genes: Alvin_0063

Subsystem: Synthesis and degradation of ketone bodies